A KEGG organism pathway
Organism: Aeromonas sp. CA23 (Prokaryotes > Bacteria > other Gammaproteobacteria > Aeromonas)
Derived from the reference map by orthology, which does not show that the pathway is active here.
Only part of this genome's gene assignments is listed here.

## Reaction sequence 1 (genes listed for only part of it)
1. D-Glucose 1-phosphate => dTDP-glucose. dTTP + D-Glucose 1-phosphate <=> Diphosphate + dTDP-glucose (R02328, EC 2.7.7.24). Catalysed by glucose-1-phosphate thymidylyltransferase: CK910_12495.
2. dTDP-glucose => dTDP-4-oxo-6-deoxy-D-glucose. dTDP-glucose <=> dTDP-4-oxo-6-deoxy-D-glucose + H2O (R06513, EC 4.2.1.46). Catalysed by dTDP-glucose 4,6-dehydratase: rfbB (CK910_12485).
3. dTDP-4-oxo-6-deoxy-D-glucose <=> dTDP-4-dehydro-beta-L-rhamnose (R06514, EC 5.1.3.13). Catalysed by dTDP-4-dehydrorhamnose 3,5-epimerase: rfbC (CK910_12500).
4. dTDP-4-dehydro-beta-L-rhamnose => dTDP-L-rhamnose. Reaction R02777.

## Further reactions
UDP-N-acetyl-alpha-D-glucosamine => UDP-2-acetamido-2,6-dideoxy-beta-L-arabino-hexos-4-ulose. UDP-N-acetyl-alpha-D-glucosamine <=> UDP-2-acetamido-2,6-dideoxy-beta-L-arabino-hexos-4-ulose + H2O (R09697, EC 4.2.1.115). Catalysed by UDP-N-acetylglucosamine 4,6-dehydratase: pseB (CK910_05805).
Sedoheptulose 7-phosphate <=> D-glycero-beta-D-manno-Heptose 7-phosphate (R05645, EC 5.3.1.28). Catalysed by D-sedoheptulose 7-phosphate isomerase: gmhA (CK910_20105).
ADP-D-glycero-beta-D-manno-heptose <=> ADP-L-glycero-beta-D-manno-heptose (R05176, EC 5.1.3.20). Catalysed by ADP-L-glycero-D-manno-heptose 6-epimerase: CK910_05340.
D-Arabinose 5-phosphate => 3-Deoxy-D-manno-octulosonate 8-phosphate. 3-Deoxy-D-manno-octulosonate 8-phosphate + Orthophosphate <=> Phosphoenolpyruvate + D-Arabinose 5-phosphate + H2O (R03254, EC 2.5.1.55). Catalysed by 2-dehydro-3-deoxyphosphooctonate aldolase (KDO 8-P synthase): CK910_11325.
Sedoheptulose 7-phosphate <=> D-glycero-alpha-D-manno-Heptose 7-phosphate (R09769, EC 5.3.1.28). Catalysed by D-sedoheptulose 7-phosphate isomerase: gmhA.
D-Glucose 1-phosphate <=> UDP-glucose. UTP + D-Glucose 1-phosphate <=> Diphosphate + UDP-glucose (R00289, EC 2.7.7.9). Catalysed by UTP--glucose-1-phosphate uridylyltransferase: galU (CK910_09540).
N-Acetyl-alpha-D-glucosamine 1-phosphate => UDP-N-acetyl-alpha-D-glucosamine. UTP + N-Acetyl-alpha-D-glucosamine 1-phosphate <=> Diphosphate + UDP-N-acetyl-alpha-D-glucosamine (R00416, EC 2.7.7.23). Catalysed by bifunctional UDP-N-acetylglucosamine pyrophosphorylase / glucosamine-1-phosphate N-acetyltransferase: glmU (CK910_04820).

Name of this pathway: O-Antigen nucleotide sugar biosynthesis - Aeromonas sp. CA23
KEGG pathway aero00541
Class: Metabolism > Glycan biosynthesis and metabolism

## Modules complete in this genome
CMP-KDO biosynthesis, ribulose-5P => CMP-KDO (M00063)
ADP-LDmanHep biosynthesis, sedoheptulose-7P => ADP-LDmanHep (M00064)
dTDP-L-Rha biosynthesis, Glc-1P => dTDP-L-Rha (M00793)
